One subsystem of EMBL GEMs Enorma massiliensis phI, a genome-scale metabolic model of Enorma massiliensis phI: 96 reactions and 30 genes.
The model file names no subsystems; reactions are grouped by the subsystem or pathway that their identifiers have in BiGG, VMH, KEGG or MetaCyc, so a group may be only a fragment of its pathway.

1. 3-oxoacyl-[acyl-carrier-protein] reductase (n-C4:0), EC 1.1.1.100
   Acetoacetyl-ACP + H+ + Nicotinamide adenine dinucleotide phosphate - reduced ⇌ (3R)-3-Hydroxyacyl-[acyl-carrier protein] + Nicotinamide adenine dinucleotide phosphate  (cytosol)
   Genes: HGEM_RS03890 [WP_019128102_1] or fabG [WP_019128655_1]

2. 3-hydroxyacyl-[acyl-carrier-protein] dehydratase (n-C4:0), EC 4.2.1.58
   (3R)-3-Hydroxyacyl-[acyl-carrier protein] → But-2-enoyl-[acyl-carrier protein] + H2O  (cytosol)
   Genes: HGEM_RS06700 [WP_019128658_1]

3. Enoyl-[acyl-carrier-protein] reductase (NADH) (n-C4:0), EC 2.3.1.-
   But-2-enoyl-[acyl-carrier protein] + H+ + Nicotinamide adenine dinucleotide - reduced → Butyryl-ACP (n-C4:0ACP) + Nicotinamide adenine dinucleotide  (cytosol)
   Genes: fabK [WP_019128653_1]

4. 3-oxoacyl-[acyl-carrier-protein] synthase (n-C6:0), EC 2.3.1.86
   Butyryl-ACP (n-C4:0ACP) + H+ + Malonyl-[acyl-carrier protein] → 3-Oxohexanoyl-[acyl-carrier protein] + Acyl carrier protein + CO2  (cytosol)
   Genes: HGEM_RS06665 [WP_019128651_1] or fabF [WP_019128656_1]

5. 3-oxoacyl-[acyl-carrier-protein] reductase (n-C6:0), EC 2.3.1.86
   3-Oxohexanoyl-[acyl-carrier protein] + H+ + Nicotinamide adenine dinucleotide phosphate - reduced ⇌ (R)-3-Hydroxyhexanoyl-[acyl-carrier protein] + Nicotinamide adenine dinucleotide phosphate  (cytosol)
   Genes: HGEM_RS03890 [WP_019128102_1] or fabG [WP_019128655_1]

6. 3-hydroxyacyl-[acyl-carrier-protein] dehydratase (n-C6:0), EC 4.2.1.59
   (R)-3-Hydroxyhexanoyl-[acyl-carrier protein] → H2O + Trans-Hex-2-enoyl-[acyl-carrier protein]  (cytosol)
   Genes: HGEM_RS06700 [WP_019128658_1]

7. Enoyl-[acyl-carrier-protein] reductase (NADH) (n-C6:0), EC 2.3.1.-
   H+ + Nicotinamide adenine dinucleotide - reduced + Trans-Hex-2-enoyl-[acyl-carrier protein] → Hexanoyl-ACP (n-C6:0ACP) + Nicotinamide adenine dinucleotide  (cytosol)
   Genes: fabK [WP_019128653_1]

8. 3-oxoacyl-[acyl-carrier-protein] synthase (n-C8:0), EC 2.3.1.86
   H+ + Hexanoyl-ACP (n-C6:0ACP) + Malonyl-[acyl-carrier protein] → 3-Oxooctanoyl-[acyl-carrier protein] + Acyl carrier protein + CO2  (cytosol)
   Genes: HGEM_RS06665 [WP_019128651_1] or fabF [WP_019128656_1]

9. 3-oxoacyl-[acyl-carrier-protein] reductase (n-C8:0), EC 2.3.1.86
   3-Oxooctanoyl-[acyl-carrier protein] + H+ + Nicotinamide adenine dinucleotide phosphate - reduced ⇌ (R)-3-Hydroxyoctanoyl-[acyl-carrier protein] + Nicotinamide adenine dinucleotide phosphate  (cytosol)
   Genes: HGEM_RS03890 [WP_019128102_1] or fabG [WP_019128655_1]

10. 3-hydroxyacyl-[acyl-carrier-protein] dehydratase (n-C8:0), EC 4.2.1.59
   (R)-3-Hydroxyoctanoyl-[acyl-carrier protein] → H2O + Trans-Oct-2-enoyl-[acyl-carrier protein]  (cytosol)
   Genes: HGEM_RS06700 [WP_019128658_1]

11. Enoyl-[acyl-carrier-protein] reductase (NADH) (n-C8:0), EC 2.3.1.-
   H+ + Nicotinamide adenine dinucleotide - reduced + Trans-Oct-2-enoyl-[acyl-carrier protein] → Nicotinamide adenine dinucleotide + Octanoyl-ACP (n-C8:0ACP)  (cytosol)
   Genes: fabK [WP_019128653_1]

12. 3-oxoacyl-[acyl-carrier-protein] synthase (n-C10:0), EC 2.3.1.86
   H+ + Malonyl-[acyl-carrier protein] + Octanoyl-ACP (n-C8:0ACP) → 3-Oxodecanoyl-[acyl-carrier protein] + Acyl carrier protein + CO2  (cytosol)
   Genes: HGEM_RS06665 [WP_019128651_1] or fabF [WP_019128656_1]

13. 3-oxoacyl-[acyl-carrier-protein] reductase (n-C10:0), EC 2.3.1.86
   3-Oxodecanoyl-[acyl-carrier protein] + H+ + Nicotinamide adenine dinucleotide phosphate - reduced ⇌ (R)-3-Hydroxydecanoyl-[acyl-carrier protein] + Nicotinamide adenine dinucleotide phosphate  (cytosol)
   Genes: HGEM_RS03890 [WP_019128102_1] or fabG [WP_019128655_1]

14. 3-hydroxyacyl-[acyl-carrier-protein] dehydratase (n-C10:0), EC 4.2.1.59
   (R)-3-Hydroxydecanoyl-[acyl-carrier protein] → H2O + Trans-Dec-2-enoyl-[acyl-carrier protein]  (cytosol)
   Genes: HGEM_RS06700 [WP_019128658_1]

15. Enoyl-[acyl-carrier-protein] reductase (NADH) (n-C10:0), EC 2.3.1.-
   H+ + Nicotinamide adenine dinucleotide - reduced + Trans-Dec-2-enoyl-[acyl-carrier protein] → Decanoyl-ACP (n-C10:0ACP) + Nicotinamide adenine dinucleotide  (cytosol)
   Genes: fabK [WP_019128653_1]

16. 3-oxoacyl-[acyl-carrier-protein] synthase (n-C12:0), EC 2.3.1.86
   Decanoyl-ACP (n-C10:0ACP) + H+ + Malonyl-[acyl-carrier protein] → 3-Oxododecanoyl-[acyl-carrier protein] + Acyl carrier protein + CO2  (cytosol)
   Genes: HGEM_RS06665 [WP_019128651_1] or fabF [WP_019128656_1]

17. 3-oxoacyl-[acyl-carrier-protein] reductase (n-C12:0), EC 2.3.1.86
   3-Oxododecanoyl-[acyl-carrier protein] + H+ + Nicotinamide adenine dinucleotide phosphate - reduced ⇌ (R)-3-Hydroxydodecanoyl-[acyl-carrier protein] + Nicotinamide adenine dinucleotide phosphate  (cytosol)
   Genes: HGEM_RS03890 [WP_019128102_1] or fabG [WP_019128655_1]

18. 3-hydroxyacyl-[acyl-carrier-protein] dehydratase (n-C12:0), EC 4.2.1.59
   (R)-3-Hydroxydodecanoyl-[acyl-carrier protein] → H2O + Trans-Dodec-2-enoyl-[acyl-carrier protein]  (cytosol)
   Genes: HGEM_RS06700 [WP_019128658_1]

19. Enoyl-[acyl-carrier-protein] reductase (NADH) (n-C12:0), EC 2.3.1.-
   H+ + Nicotinamide adenine dinucleotide - reduced + Trans-Dodec-2-enoyl-[acyl-carrier protein] → Dodecanoyl-ACP (n-C12:0ACP) + Nicotinamide adenine dinucleotide  (cytosol)
   Genes: fabK [WP_019128653_1]

20. 3-oxoacyl-[acyl-carrier-protein] synthase (n-C14:0), EC 2.3.1.86
   Dodecanoyl-ACP (n-C12:0ACP) + H+ + Malonyl-[acyl-carrier protein] → 3-Oxotetradecanoyl-[acyl-carrier protein] + Acyl carrier protein + CO2  (cytosol)
   Genes: HGEM_RS06665 [WP_019128651_1] or fabF [WP_019128656_1]

21. 3-oxoacyl-[acyl-carrier-protein] reductase (n-C14:0), EC 2.3.1.86
   3-Oxotetradecanoyl-[acyl-carrier protein] + H+ + Nicotinamide adenine dinucleotide phosphate - reduced ⇌ (R)-3-Hydroxytetradecanoyl-[acyl-carrier protein] + Nicotinamide adenine dinucleotide phosphate  (cytosol)
   Genes: HGEM_RS03890 [WP_019128102_1] or fabG [WP_019128655_1]

22. 3-hydroxyacyl-[acyl-carrier-protein] dehydratase (n-C14:0), EC 4.2.1.59
   (R)-3-Hydroxytetradecanoyl-[acyl-carrier protein] → H2O + Trans-Tetradec-2-enoyl-[acyl-carrier protein]  (cytosol)
   Genes: HGEM_RS06700 [WP_019128658_1]

23. Enoyl-[acyl-carrier-protein] reductase (NADH) (n-C14:0), EC 2.3.1.-
   H+ + Nicotinamide adenine dinucleotide - reduced + Trans-Tetradec-2-enoyl-[acyl-carrier protein] → Myristoyl-ACP (n-C14:0ACP) + Nicotinamide adenine dinucleotide  (cytosol)
   Genes: fabK [WP_019128653_1]

24. 3-oxoacyl-[acyl-carrier-protein] synthase (n-C16:0), EC 2.3.1.86
   H+ + Malonyl-[acyl-carrier protein] + Myristoyl-ACP (n-C14:0ACP) → 3-Oxohexadecanoyl-[acyl-carrier protein] + Acyl carrier protein + CO2  (cytosol)
   Genes: HGEM_RS06665 [WP_019128651_1] or fabF [WP_019128656_1]

25. 3-oxoacyl-[acyl-carrier-protein] reductase (n-C16:0), EC 2.3.1.86
   3-Oxohexadecanoyl-[acyl-carrier protein] + H+ + Nicotinamide adenine dinucleotide phosphate - reduced ⇌ R-3-hydroxypalmitoyl-[acyl-carrier protein] + Nicotinamide adenine dinucleotide phosphate  (cytosol)
   Genes: HGEM_RS03890 [WP_019128102_1] or fabG [WP_019128655_1]

26. 3-hydroxyacyl-[acyl-carrier-protein] dehydratase (n-C16:0), EC 4.2.1.59
   R-3-hydroxypalmitoyl-[acyl-carrier protein] → H2O + Trans-Hexadec-2-enoyl-[acyl-carrier protein]  (cytosol)
   Genes: HGEM_RS06700 [WP_019128658_1]

27. Enoyl-[acyl-carrier-protein] reductase (NADH) (n-C16:0), EC 1.3.1.9
   H+ + Nicotinamide adenine dinucleotide - reduced + Trans-Hexadec-2-enoyl-[acyl-carrier protein] → Nicotinamide adenine dinucleotide + Palmitoyl-ACP (n-C16:0ACP)  (cytosol)
   Genes: fabK [WP_019128653_1]

28. 3-oxoacyl-[acyl-carrier-protein] synthase (n-C18:0), EC 2.3.1.41
   H+ + Malonyl-[acyl-carrier protein] + Palmitoyl-ACP (n-C16:0ACP) → 3-Oxooctadecanoyl-[acyl-carrier protein] + Acyl carrier protein + CO2  (cytosol)
   Genes: HGEM_RS06665 [WP_019128651_1] or fabF [WP_019128656_1]

29. 3-oxoacyl-[acyl-carrier-protein] reductase (n-C18:0), EC 1.1.1.100
   3-Oxooctadecanoyl-[acyl-carrier protein] + H+ + Nicotinamide adenine dinucleotide phosphate - reduced ⇌ (R)-3-Hydroxyoctadecanoyl-[acyl-carrier protein] + Nicotinamide adenine dinucleotide phosphate  (cytosol)
   Genes: HGEM_RS03890 [WP_019128102_1] or fabG [WP_019128655_1]

30. 3-hydroxyacyl-[acyl-carrier-protein] dehydratase (n-C18:0), EC 4.2.1.61
   (R)-3-Hydroxyoctadecanoyl-[acyl-carrier protein] → H2O + Trans-octadec-2-enoyl-[acyl-carrier protein]  (cytosol)
   Genes: HGEM_RS06700 [WP_019128658_1]

31. Enoyl-[acyl-carrier-protein] reductase (NADH) (n-C18:0), EC 1.3.1.9
   H+ + Nicotinamide adenine dinucleotide - reduced + Trans-octadec-2-enoyl-[acyl-carrier protein] → Nicotinamide adenine dinucleotide + Octadecanoyl-ACP (n-C18:0ACP)  (cytosol)
   Genes: fabK [WP_019128653_1]

32. Acyl-[acyl-carrier-protein] synthetase (n-C14:0), EC 6.2.1.20
   Acyl carrier protein + ATP + Tetradecanoate (n-C14:0) → AMP + Myristoyl-ACP (n-C14:0ACP) + Diphosphate  (cytosol)

33. Acyl-[acyl-carrier-protein] synthetase  (n-C14:1), EC 6.2.1.20
   Acyl carrier protein + ATP + Tetradecenoate (n-C14:1) → AMP + Diphosphate + Cis-tetradec-7-enoyl-[acyl-carrier protein] (n-C14:1)  (cytosol)

34. 3-oxoacyl-[acyl-carrier-protein] synthase (n-C16:1), EC 2.3.1.41
   H+ + Malonyl-[acyl-carrier protein] + Cis-tetradec-7-enoyl-[acyl-carrier protein] (n-C14:1) → 3-oxo-cis-palm-9-eoyl-[acyl-carrier protein] + Acyl carrier protein + CO2  (cytosol)
   Genes: HGEM_RS06665 [WP_019128651_1] or fabF [WP_019128656_1]

35. 3-oxoacyl-[acyl-carrier-protein] reductase (n-C16:1), EC 1.1.1.100
   3-oxo-cis-palm-9-eoyl-[acyl-carrier protein] + H+ + Nicotinamide adenine dinucleotide phosphate - reduced → (R)-3-hydroxy-cis-palm-9-eoyl-[acyl-carrier protein] + Nicotinamide adenine dinucleotide phosphate  (cytosol)
   Genes: HGEM_RS03890 [WP_019128102_1] or fabG [WP_019128655_1]

36. 3-hydroxyacyl-[acyl-carrier-protein] dehydratase (n-C16:1), EC 4.2.1.61
   (R)-3-hydroxy-cis-palm-9-eoyl-[acyl-carrier protein] → H2O + Trans-3-cis-9-palmitoleoyl-[acyl-carrier protein]  (cytosol)
   Genes: HGEM_RS06700 [WP_019128658_1]

37. Enoyl-[acyl-carrier-protein] reductase (NADH) (n-C16:1), EC 1.3.1.9
   H+ + Nicotinamide adenine dinucleotide - reduced + Trans-3-cis-9-palmitoleoyl-[acyl-carrier protein] → Cis-hexadec-9-enoyl-[acyl-carrier protein] (n-C16:1) + Nicotinamide adenine dinucleotide  (cytosol)
   Genes: fabK [WP_019128653_1]

38. 3-oxoacyl-[acyl-carrier-protein] synthase (n-C18:1), EC 2.3.1.179
   H+ + Cis-hexadec-9-enoyl-[acyl-carrier protein] (n-C16:1) + Malonyl-[acyl-carrier protein] → 3-oxo-cis-vacc-11-enoyl-[acyl-carrier protein] + Acyl carrier protein + CO2  (cytosol)
   Genes: HGEM_RS06665 [WP_019128651_1] or fabF [WP_019128656_1]

39. 3-oxoacyl-[acyl-carrier-protein] reductase (n-C18:1), EC 1.1.1.100
   3-oxo-cis-vacc-11-enoyl-[acyl-carrier protein] + H+ + Nicotinamide adenine dinucleotide phosphate - reduced → (R)-3-hydroxy-cis-vacc-11-enoyl-[acyl-carrier protein] + Nicotinamide adenine dinucleotide phosphate  (cytosol)
   Genes: HGEM_RS03890 [WP_019128102_1] or fabG [WP_019128655_1]

40. 3-hydroxyacyl-[acyl-carrier-protein] dehydratase (n-C18:1), EC 4.2.1.61
   (R)-3-hydroxy-cis-vacc-11-enoyl-[acyl-carrier protein] → H2O + Trans-3-cis-11-vacceoyl-[acyl-carrier protein]  (cytosol)
   Genes: HGEM_RS06700 [WP_019128658_1]

41. Enoyl-[acyl-carrier-protein] reductase (NADH) (n-C18:1), EC 1.3.1.9
   H+ + Nicotinamide adenine dinucleotide - reduced + Trans-3-cis-11-vacceoyl-[acyl-carrier protein] → Nicotinamide adenine dinucleotide + Cis-octadec-11-enoyl-[acyl-carrier protein] (n-C18:1)  (cytosol)
   Genes: fabK [WP_019128653_1]

42. Acyl-[acyl-carrier-protein] synthetase  (n-C16:0), EC 6.2.1.20
   Acyl carrier protein + ATP + Hexadecanoate (n-C16:0) → AMP + Palmitoyl-ACP (n-C16:0ACP) + Diphosphate  (cytosol)

43. Acyl-[acyl-carrier-protein] synthetase  (n-C16:1)
   Acyl carrier protein + ATP + Hexadecenoate (n-C16:1) → AMP + Cis-hexadec-9-enoyl-[acyl-carrier protein] (n-C16:1) + Diphosphate  (cytosol)

44. Acyl-[acyl-carrier-protein] synthetase  (n-C18:1)
   Acyl carrier protein + ATP + Octadecenoate (n-C18:1) → AMP + Cis-octadec-11-enoyl-[acyl-carrier protein] (n-C18:1) + Diphosphate  (cytosol)

45. Acyl-[acyl-carrier-protein] synthetase  (n-C18:0), EC 6.2.1.20
   Acyl carrier protein + ATP + Octadecanoate (n-C18:0) → AMP + Octadecanoyl-ACP (n-C18:0ACP) + Diphosphate  (cytosol)

46. Acyl-[acyl-carrier-protein] synthetase  (n-C12:0), EC 6.2.1.
   Acyl carrier protein + ATP + Dodecanoate (n-C12:0) → AMP + Dodecanoyl-ACP (n-C12:0ACP) + Diphosphate  (cytosol)

47. Trans-2-decenoyl-ACP isomerase
   Trans-Dec-2-enoyl-[acyl-carrier protein] ⇌ Cis-dec-3-enoyl-[acyl-carrier protein] (n-C10:1)  (cytosol)

48. 3-oxoacyl-[acyl-carrier-protein] synthase (n-C12:1), EC 2.3.1.41
   Cis-dec-3-enoyl-[acyl-carrier protein] (n-C10:1) + H+ + Malonyl-[acyl-carrier protein] → 3-oxo-cis-dodec-5-enoyl-[acyl-carrier protein] + Acyl carrier protein + CO2  (cytosol)
   Genes: HGEM_RS06665 [WP_019128651_1] or fabF [WP_019128656_1]

49. 3-oxoacyl-[acyl-carrier-protein] reductase (n-C12:1), EC 1.1.1.100
   3-oxo-cis-dodec-5-enoyl-[acyl-carrier protein] + H+ + Nicotinamide adenine dinucleotide phosphate - reduced → (R)-3-hydroxy-cis-dodec-5-enoyl-[acyl-carrier protein] + Nicotinamide adenine dinucleotide phosphate  (cytosol)
   Genes: HGEM_RS03890 [WP_019128102_1] or fabG [WP_019128655_1]

50. 3-hydroxyacyl-[acyl-carrier-protein] dehydratase (n-C12:1), EC 4.2.1.61
   (R)-3-hydroxy-cis-dodec-5-enoyl-[acyl-carrier protein] → H2O + Trans-3-cis-5-dodecenoyl-[acyl-carrier protein]  (cytosol)
   Genes: HGEM_RS06700 [WP_019128658_1]

51. Enoyl-[acyl-carrier-protein] reductase (NADH) (n-C12:1), EC 1.3.1.9
   H+ + Nicotinamide adenine dinucleotide - reduced + Trans-3-cis-5-dodecenoyl-[acyl-carrier protein] → Cis-dodec-5-enoyl-[acyl-carrier protein] (n-C12:1) + Nicotinamide adenine dinucleotide  (cytosol)
   Genes: fabK [WP_019128653_1]

52. 3-oxoacyl-[acyl-carrier-protein] synthase (n-C14:1), EC 2.3.1.41
   Cis-dodec-5-enoyl-[acyl-carrier protein] (n-C12:1) + H+ + Malonyl-[acyl-carrier protein] → 3-oxo-cis-myristol-7-eoyl-[acyl-carrier protein] + Acyl carrier protein + CO2  (cytosol)
   Genes: HGEM_RS06665 [WP_019128651_1] or fabF [WP_019128656_1]

53. 3-oxoacyl-[acyl-carrier-protein] reductase (n-C14:1), EC 1.1.1.100
   3-oxo-cis-myristol-7-eoyl-[acyl-carrier protein] + H+ + Nicotinamide adenine dinucleotide phosphate - reduced → (R)-3-hydroxy-cis-myristol-7-eoyl-[acyl-carrier protein] + Nicotinamide adenine dinucleotide phosphate  (cytosol)
   Genes: HGEM_RS03890 [WP_019128102_1] or fabG [WP_019128655_1]

54. 3-hydroxyacyl-[acyl-carrier-protein] dehydratase (n-C14:1), EC 4.2.1.61
   (R)-3-hydroxy-cis-myristol-7-eoyl-[acyl-carrier protein] → H2O + Trans-3-cis-7-myristoleoyl-[acyl-carrier protein]  (cytosol)
   Genes: HGEM_RS06700 [WP_019128658_1]

55. Enoyl-[acyl-carrier-protein] reductase (NADH) (n-C14:1), EC 1.3.1.9
   H+ + Nicotinamide adenine dinucleotide - reduced + Trans-3-cis-7-myristoleoyl-[acyl-carrier protein] → Nicotinamide adenine dinucleotide + Cis-tetradec-7-enoyl-[acyl-carrier protein] (n-C14:1)  (cytosol)
   Genes: fabK [WP_019128653_1]

56. D-alanine-D-alanine ligase (reversible), EC 6.3.2.4
   2 D-Alanine + ATP ⇌ ADP + D-Alanyl-D-alanine + H+ + Phosphate  (cytosol)
   Genes: HGEM_RS00415 [WP_019127420_1] or HGEM_RS03540 [WP_019128032_1]

57. UDP-N-acetylmuramoyl-L-alanyl-D-glutamyl-meso-2,6-diaminopimeloyl-D-alanyl-D-alanine synthetase, EC 6.3.2.10
   D-Alanyl-D-alanine + ATP + UDP-N-acetylmuramoyl-L-alanyl-D-gamma-glutamyl-meso-2,6-diaminopimelate → ADP + H+ + Phosphate + UDP-N-acetylmuramoyl-L-alanyl-D-glutamyl-meso-2,6-diaminopimeloyl-D-alanyl-D-alanine  (cytosol)
   Genes: HGEM_RS04195 [WP_019128162_1]

58. Phospho-N-acetylmuramoyl-pentapeptide-transferase (meso-2,6-diaminopimelate), EC 2.7.8.13
   Undecaprenyl phosphate + UDP-N-acetylmuramoyl-L-alanyl-D-glutamyl-meso-2,6-diaminopimeloyl-D-alanyl-D-alanine → Undecaprenyl-diphospho-N-acetylmuramoyl-L-alanyl-D-glutamyl-meso-2,6-diaminopimeloyl-D-alanyl-D-alanine + UMP  (cytosol)
   Genes: mraY [WP_019128163_1]

59. UDP-N-acetylglucosamine-N-acetylmuramyl-(pentapeptide)pyrophosphoryl-undecaprenol N-acetylglucosamine transferase, EC 2.4.1.227
   UDP-N-acetyl-D-glucosamine + Undecaprenyl-diphospho-N-acetylmuramoyl-L-alanyl-D-glutamyl-meso-2,6-diaminopimeloyl-D-alanyl-D-alanine → H+ + Undecaprenyl-diphospho-N-acetylmuramoyl-(N-acetylglucosamine)-L-ala-D-glu-meso-2,6-diaminopimeloyl-D-ala-D-ala + UDP  (cytosol)
   Genes: murG [WP_019128166_1]

60. Fatty-acid-CoA ligase (tetradecenoate transport via vectoral Co-A coupling)
   ATP [cytosol] + Coenzyme A [cytosol] + H+ [periplasm] + Tetradecenoate (n-C14:1) [periplasm] → AMP [cytosol] + H+ [cytosol] + Diphosphate [cytosol] + Tetradecenoyl-CoA (n-C14:1CoA) [cytosol]

61. Fatty-acid-CoA thioesterase (tetradecenoate)
   H2O + Tetradecenoyl-CoA (n-C14:1CoA) → Coenzyme A + H+ + Tetradecenoate (n-C14:1)  (cytosol)

62. Fatty-acid-CoA ligase (hexadecenoate transport via vectoral Co-A coupling)
   ATP [cytosol] + Coenzyme A [cytosol] + H+ [periplasm] + Hexadecenoate (n-C16:1) [periplasm] → AMP [cytosol] + H+ [cytosol] + Hexadecenoyl-CoA (n-C16:1CoA) [cytosol] + Diphosphate [cytosol]

63. Fatty-acid-CoA thioesterase (hexadecenoate)
   H2O + Hexadecenoyl-CoA (n-C16:1CoA) → Coenzyme A + H+ + Hexadecenoate (n-C16:1)  (cytosol)

64. Glucosamine-1-phosphate N-acetyltransferase, EC 2.3.1.157
   Acetyl-CoA + D-Glucosamine 1-phosphate → N-Acetyl-D-glucosamine 1-phosphate + Coenzyme A + H+  (cytosol)
   Genes: glmU [WP_035100859_1]

65. UDP-N-acetylglucosamine diphosphorylase, EC 2.7.7.23
   N-Acetyl-D-glucosamine 1-phosphate + H+ + UTP → Diphosphate + UDP-N-acetyl-D-glucosamine  (cytosol)
   Genes: glmU [WP_035100859_1]

66. UDP-N-acetylglucosamine 1-carboxyvinyltransferase, EC 2.5.1.7
   Phosphoenolpyruvate + UDP-N-acetyl-D-glucosamine → Phosphate + UDP-N-acetyl-3-O-(1-carboxyvinyl)-D-glucosamine  (cytosol)
   Genes: murA [WP_022349797_1]

67. UDP-N-acetylenolpyruvoylglucosamine reductase, EC 1.3.1.98
   H+ + Nicotinamide adenine dinucleotide phosphate - reduced + UDP-N-acetyl-3-O-(1-carboxyvinyl)-D-glucosamine → Nicotinamide adenine dinucleotide phosphate + UDP-N-acetylmuramate  (cytosol)
   Genes: murB [WP_019128168_1] or murB [WP_035101764_1]

68. UDP-N-acetylmuramoyl-L-alanine synthetase, EC 6.3.2.8
   L-Alanine + ATP + UDP-N-acetylmuramate → ADP + H+ + Phosphate + UDP-N-acetylmuramoyl-L-alanine  (cytosol)
   Genes: murC [WP_019128167_1]

69. UDP-N-acetylmuramoyl-L-alanyl-D-glutamate synthetase, EC 6.3.2.9
   ATP + D-Glutamate + UDP-N-acetylmuramoyl-L-alanine → ADP + H+ + Phosphate + UDP-N-acetylmuramoyl-L-alanyl-D-glutamate  (cytosol)
   Genes: murD [WP_019128164_1]

70. UDP-N-acetylmuramoyl-L-alanyl-D-glutamyl-meso-2,6-diaminopimelate synthetase, EC 6.3.2.13
   Meso-2,6-Diaminoheptanedioate + ATP + UDP-N-acetylmuramoyl-L-alanyl-D-glutamate → ADP + H+ + Phosphate + UDP-N-acetylmuramoyl-L-alanyl-D-gamma-glutamyl-meso-2,6-diaminopimelate  (cytosol)
   Genes: HGEM_RS00545 [WP_019127445_1]

71. Alpha-D-glucose cytidylyltransferase, EC 2.7.7.33
   CTP + D-Glucose 1-phosphate + H+ ⇌ Diphosphate + CDP-glucose  (cytosol)

72. CDP glucose 4 6 dehydratase, EC 4.2.1.45
   CDP-glucose → H2O + CDP-4-dehydro-6-deoxy-D-glucose  (cytosol)

73. CDP 4 dehydro 6 deoxyglucose reductase
   H+ + Nicotinamide adenine dinucleotide - reduced + CDP-4-dehydro-6-deoxy-D-glucose → H2O + Nicotinamide adenine dinucleotide + CDP-4-dehydro-3-6-dideoxy-D-glucose  (cytosol)

74. CDP abequose synthase
   H+ + Nicotinamide adenine dinucleotide - reduced + CDP-4-dehydro-3-6-dideoxy-D-glucose → Nicotinamide adenine dinucleotide + CDP-abequose  (cytosol)

75. Glucose-1-phosphate thymidylyltransferase, EC 2.7.7.24
   DTTP + D-Glucose 1-phosphate + H+ → DTDPglucose + Diphosphate  (cytosol)
   Genes: WP_051008486.1

76. DTDPglucose 4,6-dehydratase, EC 4.2.1.46
   DTDPglucose → DTDP-4-dehydro-6-deoxy-D-glucose + H2O  (cytosol)
   Genes: rfbB [WP_019128120_1] or HGEM_RS04680 [WP_019128254_1]

77. DTDP-4-dehydrorhamnose 3,5-epimerase, EC 5.1.3.13
   DTDP-4-dehydro-6-deoxy-D-glucose → DTDP-4-dehydro-6-deoxy-L-mannose  (cytosol)

78. DTDP-4-dehydrorhamnose reductase, EC 1.1.1.133
   DTDP-4-dehydro-6-deoxy-L-mannose + H+ + Nicotinamide adenine dinucleotide phosphate - reduced → DTDP-L-rhamnose + Nicotinamide adenine dinucleotide phosphate  (cytosol)
   Genes: HGEM_RS00235 [WP_019127384_1]

79. UTP-glucose-1-phosphate uridylyltransferase (irreversible), EC 2.7.7.9
   D-Glucose 1-phosphate + H+ + UTP → Diphosphate + UDPglucose  (cytosol)
   Genes: HGEM_RS02720 [WP_019127869_1]

80. UDPglucose 6-dehydrogenase, EC 1.1.1.22
   H2O + 2 Nicotinamide adenine dinucleotide + UDPglucose → 3 H+ + 2 Nicotinamide adenine dinucleotide - reduced + UDP-D-glucuronate  (cytosol)
   Genes: HGEM_RS05690 [WP_019128460_1]

81. Glutamine-fructose-6-phosphate transaminase, EC 2.6.1.16
   D-Fructose 6-phosphate + L-Glutamine → D-Glucosamine 6-phosphate + L-Glutamate  (cytosol)
   Genes: glmS [WP_019127507_1] or HGEM_RS03665 [WP_019128057_1]

82. Phosphoglucosamine mutase, EC 5.4.2.10
   D-Glucosamine 1-phosphate ⇌ D-Glucosamine 6-phosphate  (cytosol)
   Genes: glmM [WP_019127651_1]

83. Glutamate racemase, EC 5.1.1.3
   D-Glutamate ⇌ L-Glutamate  (cytosol)
   Genes: murI [WP_019128943_1]

84. Mannose-1-phosphate guanylyltransferase (GDP), EC 2.7.7.22
   GDP + H+ + D-Mannose 1-phosphate → GDP-D-mannose + Phosphate  (cytosol)

85. Murein D,D-carboxypeptidase (murein5p3p) (periplasm), EC 3.4.16.4
   H2O + Two linked disacharide pentapeptide and tripeptide murein units (uncrosslinked, middle of chain) → D-Alanine + Two linked disacharide tetrapeptide and tripeptide murein units (uncrosslinked, middle of chain)  (extracellular space)
   Genes: WP_035100907.1

86. Murein polymerizing transglycosylase
   2 Undecaprenyl-diphospho-N-acetylmuramoyl-(N-acetylglucosamine)-L-ala-D-glu-meso-2,6-diaminopimeloyl-D-ala-D-ala → 2 H+ + Two linked disacharide pentapeptide murein units (uncrosslinked, middle of chain) + 2 Undecaprenyl diphosphate  (extracellular space)
   Genes: HGEM_RS02995 [WP_035100611_1]

87. Murein crosslinking transpeptidase 1A:(A2pm->D-ala) (periplasm)
   Two linked disacharide pentapeptide murein units (uncrosslinked, middle of chain) → D-Alanine + Two disacharide linked murein units, pentapeptide crosslinked tetrapeptide (A2pm->D-ala) (middle of chain)  (extracellular space)
   Genes: HGEM_RS02995 [WP_035100611_1]

88. Murein D,D-carboxypeptidase (murein5px4p) (periplasm), EC 3.4.16.4
   H2O + Two disacharide linked murein units, pentapeptide crosslinked tetrapeptide (A2pm->D-ala) (middle of chain) → D-Alanine + Two disacharide linked murein units, tetrapeptide corsslinked tetrapeptide (A2pm->D-ala) (middle of chain)  (extracellular space)
   Genes: WP_035100907.1

89. Murein crosslinking transpeptidase 1B:(A2pm->A2pm) (periplasm)
   Two linked disacharide pentapeptide murein units (uncrosslinked, middle of chain) → D-Alanyl-D-alanine + Two disacharide linked murein units, pentapeptide corsslinked tripeptide (A2pm->A2pm) (middle of chain)  (extracellular space)
   Genes: HGEM_RS02995 [WP_035100611_1]

90. Murein D,D-carboxypeptidase (murein5p5p) (periplasm), EC 3.4.16.4
   H2O + Two linked disacharide pentapeptide murein units (uncrosslinked, middle of chain) → D-Alanine + Two linked disacharide pentapeptide and tetrapeptide murein units (uncrosslinked, middle of chain)  (extracellular space)
   Genes: WP_035100907.1

91. Murein D,D-carboxypeptidase (murein5p4p) (periplasm), EC 3.4.16.4
   H2O + Two linked disacharide pentapeptide and tetrapeptide murein units (uncrosslinked, middle of chain) → D-Alanine + Two linked disacharide tetrapeptide murein units (uncrosslinked, middle of chain)  (extracellular space)
   Genes: WP_035100907.1

92. Murein polymerizing transglycosylase 2 (three linked units)
   Two linked disacharide pentapeptide murein units (uncrosslinked, middle of chain) + Undecaprenyl-diphospho-N-acetylmuramoyl-(N-acetylglucosamine)-L-ala-D-glu-meso-2,6-diaminopimeloyl-D-ala-D-ala → H+ + Three linked disacharide pentapeptide murein units (uncrosslinked, middle of chain) + Undecaprenyl diphosphate  (extracellular space)
   Genes: HGEM_RS02995 [WP_035100611_1]

93. Murein crosslinking transpeptidase 1A:(A2pm->D-ala) (periplasm)
   Three linked disacharide pentapeptide murein units (uncrosslinked, middle of chain) → 2 D-Alanine + Three disacharide linked murein units (pentapeptide crosslinked tetrapeptide (A2pm->D-ala) tetrapeptide corsslinked tetrapeptide (A2pm->D-ala)) (middle of chain)  (extracellular space)
   Genes: HGEM_RS02995 [WP_035100611_1]

94. Murein D,D-carboxypeptidase (murein5px4px4p) (periplasm), EC 3.4.16.4
   H2O + Three disacharide linked murein units (pentapeptide crosslinked tetrapeptide (A2pm->D-ala) tetrapeptide corsslinked tetrapeptide (A2pm->D-ala)) (middle of chain) → D-Alanine + Three disacharide linked murein units (tetrapeptide crosslinked tetrapeptide (A2pm->D-ala) & tetrapeptide corsslinked tetrapeptide (A2pm->D-ala)) (middle of chain)  (extracellular space)
   Genes: WP_035100907.1

95. O-antigen Acetyl-Transferase
   Acetyl-CoA + Undecaprenyl diphosphate galactose-rhamnose-mannose-abequose → Coenzyme A + Undecaprenyl diphosphate galactose-rhamnose-mannose-abequose-acetyl  (cytosol)

96. Undecaprenyl-diphosphatase
   H2O + Undecaprenyl diphosphate → H+ + Phosphate + Undecaprenyl phosphate  (cytosol)
   Genes: HGEM_RS07580 [WP_019128828_1]

Subsystem: Cell Envelope Biosynthesis